Pathway: Nitrogen cycle - Nocardioides sp. QY071
KEGG pathway nocq01310
Organism: Nocardioides sp. QY071 (Prokaryotes > Bacteria > Actinomycetota > Nocardioides)
Derived from the reference map by orthology, which does not show that the pathway is active here.
Only part of this genome's gene assignments is listed here.
Class: Pathway map

Reactions
* Nitrate => Nitrite. Nitrite + Acceptor + H2O <=> Nitrate + Reduced acceptor (R00798, EC 1.7.99.-). Catalysed by nitrate reductase gamma subunit: narI (QI633_12115).
* Nitrite => Ammonia. Ammonia + 3 NAD+ + 2 H2O <=> Nitrite + 3 NADH + 3 H+ (R00787, EC 1.7.1.15, 1.7.1.4). Catalysed by nitrite reductase (NADH) small subunit: nirD (QI633_01110); nitrite reductase [NAD(P)H] large subunit: QI633_01100.
* Nitrate => Nitrite. Nitrate + Hydroquinone <=> Nitrite + Quinone + H2O (R09497, EC 1.7.5.1). Catalysed by nitrate reductase gamma subunit: narI.
